Butanoate metabolism in Burkholderia phymatum (strain DSM 17167 / STM815)
Subsystem of Path2Models BMID000000141710, a genome-scale metabolic model of Burkholderia phymatum (strain DSM 17167 / STM815). It holds 31 reactions and 113 genes.
The model assigns no subsystems; reactions are grouped by the KEGG pathway of their KEGG reaction, so a group may be only a fragment of its pathway. Arrows are two-way because the pipeline did not curate directions.

1. Butanoyl-CoA:oxygen 2-oxidoreductase, EC 1.3.3.6, 1.3.8.1, 1.3.8.7, 1.3.99.-, 1.3.99.2, 1.3.99.3
   H(+) + crotonoyl-CoA(4-) + FADH2 ⇌ H(+) + butanoyl-CoA + FAD  (intracellular)
   Genes: Bphy_1700 or Bphy_1987 or Bphy_5044

2. butanal:NAD+ oxidoreductase (CoA-acylating), EC 1.2.1.10, 1.2.1.57
   H(+) + NADH(2-) + butanoyl-CoA ⇌ butanal + CoA + NAD(+)  (intracellular)
   Genes: Bphy_3511 or Bphy_4538

3. R03545, EC 1.1.1.-
   H(+) + butanal + NADPH ⇌ butan-1-ol + NADP(+)  (intracellular)

4. R03544, EC 1.1.1.-
   H(+) + NADH(2-) + butanal ⇌ butan-1-ol + NAD(+)  (intracellular)

5. (S)-3-Hydroxybutanoyl-CoA:NAD+ oxidoreductase, EC 1.1.1.157, 1.1.1.211, 1.1.1.35
   H(+) + NADH(2-) + acetoacetyl-CoA(4-) ⇌ (S)-3-hydroxybutanoyl-CoA(4-) + NAD(+)  (intracellular)
   Genes: Bphy_0386 or Bphy_1028 or Bphy_7224 or Bphy_1983 or Bphy_3284 or Bphy_5650

6. (S)-3-Hydroxybutanoyl-CoA hydro-lyase, EC 4.2.1.-, 4.2.1.116, 4.2.1.17, 4.2.1.55
   H2O + crotonoyl-CoA(4-) ⇌ (S)-3-hydroxybutanoyl-CoA(4-)  (intracellular)
   Genes: Bphy_0198 or Bphy_2431 or Bphy_2688 or MetaCyc_GI4Z_6494_MONOMER or MetaCyc_GI4Z_6747_MONOMER or MetaCyc_GI4Z_7143_MONOMER or MetaCyc_GI4Z_3248_MONOMER or MetaCyc_GI4Z_3629_MONOMER or MetaCyc_GI4Z_4145_MONOMER or MetaCyc_GI4Z_4915_MONOMER or MetaCyc_GI4Z_4961_MONOMER or MetaCyc_GI4Z_5208_MONOMER or MetaCyc_GI4Z_5209_MONOMER or MetaCyc_GI4Z_5356_MONOMER or MetaCyc_GI4Z_201_MONOMER or MetaCyc_GI4Z_393_MONOMER or MetaCyc_GI4Z_771_MONOMER or MetaCyc_GI4Z_2033_MONOMER or MetaCyc_GI4Z_2481_MONOMER or MetaCyc_GI4Z_2746_MONOMER or MetaCyc_GI4Z_2749_MONOMER

7. (S)-3-Hydroxybutanoyl-CoA:NADP+ oxidoreductase, EC 1.1.1.157, 1.1.1.35
   H(+) + acetoacetyl-CoA(4-) + NADPH ⇌ (S)-3-hydroxybutanoyl-CoA(4-) + NADP(+)  (intracellular)
   Genes: Bphy_1983 or Bphy_3284 or Bphy_5650 or Bphy_0386 or Bphy_1028 or Bphy_7224

8. Succinate-semialdehyde:NADP+ oxidoreductase, EC 1.2.1.16, 1.2.1.79
   2 H(+) + succinate(2-) + NADPH ⇌ 4-oxobutanoate + H2O + NADP(+)  (intracellular)
   Genes: Bphy_4617 or Bphy_5440 or Bphy_6572 or Bphy_6819 or Bphy_6851 or MetaCyc_GI4Z_3294_MONOMER or MetaCyc_GI4Z_4691_MONOMER or MetaCyc_GI4Z_4924_MONOMER

9. (R)-3-Hydroxybutanoyl-CoA:NADP+ oxidoreductase, EC 1.1.1.36
   H(+) + acetoacetyl-CoA(4-) + NADPH ⇌ (R)-3-hydroxybutanoyl-CoA(4-) + NADP(+)  (intracellular)
   Genes: Bphy_0971 or Bphy_1131 or Bphy_6555

10. R04254, EC 2.3.1.-
   CoA + poly(3-hydroxybutyrate) ⇌ (R)-3-hydroxybutanoyl-CoA(4-)  (intracellular)
   Genes: Bphy_0969 or Bphy_1106 or Bphy_6754

11. (3R)-3-Hydroxybutanoyl-CoA hydro-lyase, EC 1.1.1.36, 4.2.1.55
   H2O + crotonoyl-CoA(4-) ⇌ (R)-3-hydroxybutanoyl-CoA(4-)  (intracellular)

12. Succinate-semialdehyde:NAD+ oxidoreductase, EC 1.2.1.16, 1.2.1.24
   2 H(+) + NADH(2-) + succinate(2-) ⇌ 4-oxobutanoate + H2O + NAD(+)  (intracellular)
   Genes: Bphy_4617 or Bphy_5440 or Bphy_6572 or Bphy_6819 or Bphy_6851

13. (R)-3-Hydroxybutanoate:NAD+ oxidoreductase, EC 1.1.1.30
   (R)-3-hydroxybutanoate + NAD(+) ⇌ H(+) + NADH(2-) + acetoacetate  (intracellular)
   Genes: Bphy_1961 or Bphy_5527 or Bphy_5791 or MetaCyc_GI4Z_5605_MONOMER or MetaCyc_GI4Z_2005_MONOMER

14. (S)-3-hydroxy-3-methylglutaryl-CoA acetoacetate-lyase (acetyl-CoA-forming), EC 4.1.3.4
   acetoacetate + acetyl-CoA(4-) ⇌ (3S)-3-hydroxy-3-methylglutaryl-CoA(5-)  (intracellular)
   Genes: Bphy_0165 or Bphy_4250 or Bphy_6613 or MetaCyc_GI4Z_168_MONOMER

15. succinyl-CoA:acetoacetate CoA-transferase, EC 2.8.3.5
   acetoacetate + succinyl-CoA(5-) ⇌ acetoacetyl-CoA(4-) + succinate(2-)  (intracellular)
   Genes: Bphy_1562 or Bphy_1563

16. Acetyl-CoA:acetyl-CoA C-acetyltransferase, EC 2.3.1.16, 2.3.1.9
   CoA + acetoacetyl-CoA(4-) ⇌ 2 acetyl-CoA(4-)  (intracellular)
   Genes: Bphy_0178 or Bphy_0970 or Bphy_0975 or Bphy_1030 or Bphy_1703 or Bphy_4497 or Bphy_4922 or Bphy_4941

17. Acetyl-CoA:formate C-acetyltransferase, EC 1.97.1.4, 2.3.1.54
   CoA + pyruvate ⇌ acetyl-CoA(4-) + formate  (intracellular)
   Genes: Bphy_1468 or Bphy_1469 or Bphy_1470 or Bphy_1719 or Bphy_1848 or Bphy_3758 or Bphy_3759 or Bphy_3760 or Bphy_5354 or Bphy_6075 or Bphy_6076 or Bphy_6077 or Bphy_7029 or Bphy_7030 or Bphy_7031 or Bphy_7491 or Bphy_7509

18. pyruvate:ferredoxin 2-oxidoreductase (CoA-acetylating), EC 1.2.7.-, 1.2.7.1
   H(+) + CO(2) + reduced ferredoxin + acetyl-CoA(4-) ⇌ CoA + oxidized ferredoxin + pyruvate  (intracellular)
   Genes: Bphy_1468 or Bphy_1469 or Bphy_1470 or Bphy_1719 or Bphy_1848 or Bphy_3758 or Bphy_3759 or Bphy_3760 or Bphy_5354 or Bphy_6075 or Bphy_6076 or Bphy_6077 or Bphy_7029 or Bphy_7030 or Bphy_7031 or Bphy_7491 or Bphy_7509

19. pyruvate:pyruvate acetaldehydetransferase (decarboxylating), EC 2.2.1.6, 4.1.3.18
   H(+) + 2 pyruvate ⇌ CO(2) + 2-acetyllactate  (intracellular)
   Genes: Bphy_2021 or Bphy_2022 or Bphy_2084 or Bphy_3016 or Bphy_5007 or MetaCyc_GI4Z_5081_MONOMER or MetaCyc_GI4Z_2071_MONOMER or MetaCyc_GI4Z_2072_MONOMER or MetaCyc_GI4Z_2134_MONOMER

20. (R)-Malate:NAD+ oxidoreductase (decarboxylating), EC 1.1.1.83
   (R)-malate(2-) + NAD(+) ⇌ NADH(2-) + CO(2) + pyruvate  (intracellular)
   Genes: Bphy_4849 or Bphy_5655 or Bphy_6571

21. Butanoyl-CoA:(acceptor) 2,3-oxidoreductase, EC 1.3.1.44, 1.3.8.1, 1.3.99.2
   H(+) + NADH(2-) + crotonoyl-CoA(4-) ⇌ butanoyl-CoA + NAD(+)  (intracellular)
   Genes: Bphy_1700 or Bphy_1987 or Bphy_5044

22. butanoyl-CoA:phosphate butanoyltransferase, EC 2.3.1.19
   CoA + butanoyl phosphate(2-) ⇌ butanoyl-CoA + phosphate  (intracellular)
   Genes: MetaCyc_GI4Z_3755_MONOMER

23. Butanoyl-CoA:acetate CoA-transferase, EC 2.8.3.8
   acetyl-CoA(4-) + butyrate ⇌ butanoyl-CoA + acetate  (intracellular)
   Genes: MetaCyc_GI4Z_1602_MONOMER

24. 4-aminobutyrate transaminase (pyruvate dependent), EC 2.6.1.-, 2.6.1.96
   4-oxobutanoate + L-alanine zwitterion ⇌ 4-aminobutanoate + pyruvate  (intracellular)
   Genes: Bphy_4618 or Bphy_4851

25. 4-aminobutanoate:2-oxoglutarate aminotransferase, EC 2.6.1.19
   4-oxobutanoate + L-glutamate ⇌ 4-aminobutanoate + 2-oxoglutarate  (intracellular)
   Genes: Bphy_4618 or Bphy_4851 or MetaCyc_GI4Z_4692_MONOMER or MetaCyc_GI4Z_4925_MONOMER

26. Acetoacetate:CoA ligase (AMP-forming), EC 6.2.1.16
   diphosphate(3-) + acetoacetyl-CoA(4-) + AMP ⇌ CoA + acetoacetate + ATP  (intracellular)
   Genes: Bphy_7003

27. Succinate:ubiquinone oxidoreductase, EC 1.3.5.1
   succinate(2-) + Ubiquinone ⇌ Ubiquinol + fumarate(2-)  (intracellular)
   Genes: Bphy_4361 or Bphy_4362 or Bphy_4363 or Bphy_4364 or Bphy_5586 or Bphy_5587 or Bphy_5588 or Bphy_5589

28. Maleate cis-trans-isomerase, EC 5.2.1.1
   fumarate(2-) ⇌ maleate(2-)  (intracellular)
   Genes: Bphy_4991 or Bphy_7794

29. (R)-3-((R)-3-Hydroxybutanoyloxy)-butanoate hydroxybutanoylhydrolase, EC 3.1.1.22
   H2O + (R)-3-[(R)-3-hydroxybutanoyloxy]butanoate ⇌ H(+) + 2 (R)-3-hydroxybutanoate  (intracellular)
   Genes: Bphy_5886

30. R05118, EC 3.1.1.75
   (R)-3-[(R)-3-hydroxybutanoyloxy]butanoate + Poly[(R)-3-hydroxybutanoate]x ⇌ H2O + poly(3-hydroxybutyrate)  (intracellular)
   Genes: Bphy_2094

31. ATP:butanoate 1-phosphotransferase, EC 2.7.2.7
   ATP + butyrate ⇌ butanoyl phosphate(2-) + ADP  (intracellular)